Pathway: Biosynthesis of nucleotide sugars - Janthinobacterium sp. HH102
KEGG pathway jah01250
Organism: Janthinobacterium sp. HH102 (Prokaryotes > Bacteria > Betaproteobacteria > Janthinobacterium)
Genes are placed on KEGG's reference pathway by orthology. The organism may not use every step.
Class: Pathway map

## UDP-MurNAc biosynthesis, Fru-6P => UDP-MurNAc (module M00995, complete in this genome)
1) D-Fructose 6-phosphate => D-Glucosamine 6-phosphate. L-Glutamine + D-Fructose 6-phosphate <=> L-Glutamate + D-Glucosamine 6-phosphate (R00768, EC 2.6.1.16). Catalysed by glutamine---fructose-6-phosphate transaminase (isomerizing): glmS (JAB4_003020), JAB4_015370.
2) D-Glucosamine 6-phosphate => alpha-D-Glucosamine 1-phosphate. alpha-D-Glucosamine 1-phosphate <=> D-Glucosamine 6-phosphate (R02060, EC 5.4.2.10). Catalysed by phosphoglucosamine mutase: glmM (JAB4_025720).
3) alpha-D-Glucosamine 1-phosphate => N-Acetyl-alpha-D-glucosamine 1-phosphate. Acetyl-CoA + alpha-D-Glucosamine 1-phosphate <=> CoA + N-Acetyl-alpha-D-glucosamine 1-phosphate (R05332, EC 2.3.1.157). Catalysed by bifunctional UDP-N-acetylglucosamine pyrophosphorylase / glucosamine-1-phosphate N-acetyltransferase: glmU (JAB4_003050).
4) N-Acetyl-alpha-D-glucosamine 1-phosphate => UDP-N-acetyl-alpha-D-glucosamine. UTP + N-Acetyl-alpha-D-glucosamine 1-phosphate <=> Diphosphate + UDP-N-acetyl-alpha-D-glucosamine (R00416, EC 2.7.7.23). Catalysed by bifunctional UDP-N-acetylglucosamine pyrophosphorylase / glucosamine-1-phosphate N-acetyltransferase: glmU.
5) UDP-N-acetyl-alpha-D-glucosamine => UDP-N-acetyl-3-(1-carboxyvinyl)-D-glucosamine. Phosphoenolpyruvate + UDP-N-acetyl-alpha-D-glucosamine <=> UDP-N-acetyl-3-(1-carboxyvinyl)-D-glucosamine + Orthophosphate (R00660, EC 2.5.1.7). Catalysed by UDP-N-acetylglucosamine 1-carboxyvinyltransferase: murA (JAB4_001160).
6) UDP-N-acetyl-3-(1-carboxyvinyl)-D-glucosamine => UDP-N-acetylmuramate. UDP-N-acetylmuramate + NAD+ <=> UDP-N-acetyl-3-(1-carboxyvinyl)-D-glucosamine + NADH + H+ (R03191, EC 1.3.1.98). Catalysed by UDP-N-acetylmuramate dehydrogenase: murB (JAB4_018520). Alternatively: UDP-N-acetylmuramate + NADP+ <=> UDP-N-acetyl-3-(1-carboxyvinyl)-D-glucosamine + NADPH + H+ (R03192, EC 1.3.1.98). Catalysed by UDP-N-acetylmuramate dehydrogenase: murB.

## CMP-KDO biosynthesis, ribulose-5P => CMP-KDO (module M00063, complete in this genome)
1) D-Ribulose 5-phosphate => D-Arabinose 5-phosphate. D-Arabinose 5-phosphate <=> D-Ribulose 5-phosphate (R01530, EC 5.3.1.13). Catalysed by arabinose-5-phosphate isomerase: kdsD (JAB4_007610).
2) D-Arabinose 5-phosphate => 3-Deoxy-D-manno-octulosonate 8-phosphate. 3-Deoxy-D-manno-octulosonate 8-phosphate + Orthophosphate <=> Phosphoenolpyruvate + D-Arabinose 5-phosphate + H2O (R03254, EC 2.5.1.55). Catalysed by 2-dehydro-3-deoxyphosphooctonate aldolase (KDO 8-P synthase): kdsA (JAB4_045830).
3) 3-Deoxy-D-manno-octulosonate 8-phosphate => 3-Deoxy-D-manno-octulosonate. 3-Deoxy-D-manno-octulosonate 8-phosphate + H2O <=> 3-Deoxy-D-manno-octulosonate + Orthophosphate (R03350, EC 3.1.3.45). Catalysed by 3-deoxy-D-manno-octulosonate 8-phosphate phosphatase (KDO 8-P phosphatase): kdsC (JAB4_007620).
4) 3-Deoxy-D-manno-octulosonate => CMP-3-deoxy-D-manno-octulosonate. CTP + 3-Deoxy-D-manno-octulosonate <=> Diphosphate + CMP-3-deoxy-D-manno-octulosonate (R03351, EC 2.7.7.38). Catalysed by 3-deoxy-manno-octulosonate cytidylyltransferase (CMP-KDO synthetase): kdsB (JAB4_017350).

## dTDP-L-Rha biosynthesis, Glc-1P => dTDP-L-Rha (module M00793, complete in this genome)
1) D-Glucose 1-phosphate => dTDP-glucose. dTTP + D-Glucose 1-phosphate <=> Diphosphate + dTDP-glucose (R02328, EC 2.7.7.24). Catalysed by glucose-1-phosphate thymidylyltransferase: rfbA (JAB4_054850).
2) dTDP-glucose => dTDP-4-oxo-6-deoxy-D-glucose. dTDP-glucose <=> dTDP-4-oxo-6-deoxy-D-glucose + H2O (R06513, EC 4.2.1.46). Catalysed by dTDP-glucose 4,6-dehydratase: rfbB (JAB4_054860).
3) dTDP-4-oxo-6-deoxy-D-glucose <=> dTDP-4-dehydro-beta-L-rhamnose (R06514, EC 5.1.3.13). Catalysed by dTDP-4-dehydrorhamnose 3,5-epimerase: rmlC (JAB4_054840).
4) dTDP-4-dehydro-beta-L-rhamnose => dTDP-L-rhamnose. dTDP-L-rhamnose + NADP+ <=> dTDP-4-dehydro-beta-L-rhamnose + NADPH + H+ (R02777, EC 1.1.1.133). Catalysed by dTDP-4-dehydrorhamnose reductase: rmlD (JAB4_054830).

## UDP-MurNAc biosynthesis, anhMurNAc => UDP-MurNAc (module M00996, complete in this genome)
1) 1,6-Anhydro-N-acetyl-beta-muramate => N-Acetylmuramic acid 6-phosphate. ATP + 1,6-Anhydro-N-acetyl-beta-muramate + H2O <=> ADP + N-Acetylmuramic acid 6-phosphate (R12755, EC 2.7.1.170). Catalysed by anhydro-N-acetylmuramic acid kinase: anmK (JAB4_010500).
2) N-Acetylmuramic acid 6-phosphate => N-Acetylmuramate. N-Acetylmuramic acid 6-phosphate + H2O <=> N-Acetylmuramate + Orthophosphate (R11785, EC 3.1.3.105). Catalysed by N-acetyl-D-muramate 6-phosphate phosphatase: mupP (JAB4_016660).
3) N-Acetylmuramate => N-Acetylmuramic acid alpha-1-phosphate. N-Acetylmuramate + ATP <=> N-Acetylmuramic acid alpha-1-phosphate + ADP (R11024, EC 2.7.1.221). Catalysed by N-acetylmuramate 1-kinase: amgK (JAB4_055310).
4) N-Acetylmuramic acid alpha-1-phosphate => UDP-N-acetylmuramate. N-Acetylmuramic acid alpha-1-phosphate + UTP <=> UDP-N-acetylmuramate + Diphosphate (R11025, EC 2.7.7.99). Catalysed by N-acetyl-alpha-D-muramate 1-phosphate uridylyltransferase: murU (JAB4_055320).

## UDP-Glc biosynthesis, Glc => UDP-Glc (module M00549, complete in this genome)
1) alpha-D-Glucose => alpha-D-Glucose 6-phosphate. ATP + alpha-D-Glucose <=> ADP + alpha-D-Glucose 6-phosphate (R01786, EC 2.7.1.2). Catalysed by glucokinase: glk_1 (JAB4_013860), glk_2 (JAB4_026300).
2) alpha-D-Glucose 6-phosphate => D-Glucose 1-phosphate. D-Glucose 1-phosphate <=> alpha-D-Glucose 6-phosphate (R00959, EC 5.4.2.2). Catalysed by phosphoglucomutase: pgm (JAB4_048280); phosphomannomutase / phosphoglucomutase: algC (JAB4_051380).
3) D-Glucose 1-phosphate => UDP-glucose. UTP + D-Glucose 1-phosphate <=> Diphosphate + UDP-glucose (R00289, EC 2.7.7.9). Catalysed by UTP--glucose-1-phosphate uridylyltransferase: gtaB (JAB4_027850); UTP---glucose-1-phosphate uridylyltransferase: cugP (JAB4_017830).

## GDP-Man biosynthesis, Fru-6P => GDP-Man (module M01000, complete in this genome)
1) D-Fructose 6-phosphate <=> D-Mannose 6-phosphate. D-Mannose 6-phosphate <=> D-Fructose 6-phosphate (R00772, EC 5.3.1.8). Catalysed by mannose-1-phosphate guanylyltransferase / mannose-6-phosphate isomerase: algA (JAB4_017840).
2) D-Mannose 6-phosphate <=> D-Mannose 1-phosphate (R01818, EC 5.4.2.8). Catalysed by phosphomannomutase / phosphoglucomutase: algC.
3) D-Mannose 1-phosphate => GDP-mannose. GTP + D-Mannose 1-phosphate <=> Diphosphate + GDP-mannose (R00885, EC 2.7.7.13). Catalysed by mannose-1-phosphate guanylyltransferase: cugP; mannose-1-phosphate guanylyltransferase / mannose-6-phosphate isomerase: algA.

## UDP-Gal biosynthesis, Gal => UDP-Gal (module M00554, complete in this genome)
1) alpha-D-Galactose => alpha-D-Galactose 1-phosphate. ATP + alpha-D-Galactose <=> ADP + alpha-D-Galactose 1-phosphate (R01092, EC 2.7.1.6). Catalysed by galactokinase: galK (JAB4_014710).
2) alpha-D-Galactose 1-phosphate => UDP-alpha-D-galactose. UDP-glucose + alpha-D-Galactose 1-phosphate <=> D-Glucose 1-phosphate + UDP-alpha-D-galactose (R00955, EC 2.7.7.12). Catalysed by UDPglucose--hexose-1-phosphate uridylyltransferase: galT (JAB4_014690).

## ADP-LDmanHep biosynthesis, sedoheptulose-7P => ADP-LDmanHep (module M00064, partly present)
1) Sedoheptulose 7-phosphate <=> D-glycero-beta-D-manno-Heptose 7-phosphate (R05645, EC 5.3.1.28). Catalysed by D-sedoheptulose 7-phosphate isomerase: gmhA_1 (JAB4_002030), gmhA_2 (JAB4_058690).
2) D-glycero-beta-D-manno-Heptose 7-phosphate => D-glycero-beta-D-manno-Heptose 1,7-bisphosphate. ATP + D-glycero-beta-D-manno-Heptose 7-phosphate <=> ADP + D-glycero-beta-D-manno-Heptose 1,7-bisphosphate (R05646, EC 2.7.1.167). Catalysed by D-glycero-beta-D-manno-heptose-7-phosphate kinase: rfaE (JAB4_016820).
3) D-glycero-beta-D-manno-Heptose 1,7-bisphosphate => D-glycero-beta-D-manno-Heptose 1-phosphate. D-glycero-beta-D-manno-Heptose 1,7-bisphosphate + H2O <=> D-glycero-beta-D-manno-Heptose 1-phosphate + Orthophosphate (R05647, EC 3.1.3.82). Catalysed by D-glycero-D-manno-heptose 1,7-bisphosphate phosphatase: JAB4_051330.
4) D-glycero-beta-D-manno-Heptose 1-phosphate => ADP-D-glycero-beta-D-manno-heptose. ATP + D-glycero-beta-D-manno-Heptose 1-phosphate <=> Diphosphate + ADP-D-glycero-beta-D-manno-heptose (R05644, EC 2.7.7.70). Catalysed by D-glycero-beta-D-manno-heptose 1-phosphate adenylyltransferase: JAB4_011220.
5) ADP-D-glycero-beta-D-manno-heptose => ADP-L-glycero-beta-D-manno-heptose. Reaction R05176. No gene is listed for this step.

## UDP-ManNAc3NAcA biosynthesis, UDP-GlcNAc => UDP-ManNAc3NAcA (module M01035, partly present)
1) UDP-N-acetyl-alpha-D-glucosamine => UDP-N-acetyl-2-amino-2-deoxy-D-glucuronate. UDP-N-acetyl-alpha-D-glucosamine + 2 NAD+ + H2O <=> UDP-N-acetyl-2-amino-2-deoxy-D-glucuronate + 2 NADH + 2 H+ (R00421, EC 1.1.1.136). Catalysed by UDP-N-acetyl-D-glucosamine/UDP-N-acetyl-D-galactosamine dehydrogenase: wbpA_1 (JAB4_017780); UDP-N-acetyl-D-glucosamine dehydrogenase: wbpA_2 (JAB4_049960).
2) UDP-N-acetyl-2-amino-2-deoxy-D-glucuronate => UDP-2-acetamido-2-deoxy-alpha-D-ribo-hex-3-uluronate. UDP-N-acetyl-2-amino-2-deoxy-D-glucuronate + NAD+ <=> UDP-2-acetamido-2-deoxy-alpha-D-ribo-hex-3-uluronate + NADH + H+ (R10140, EC 1.1.1.335). Catalysed by UDP-N-acetyl-2-amino-2-deoxyglucuronate dehydrogenase: iolG_2 (JAB4_049950).
3) UDP-2-acetamido-2-deoxy-alpha-D-ribo-hex-3-uluronate => UDP-2-acetamido-3-amino-2,3-dideoxy-alpha-D-glucuronate. UDP-2-acetamido-2-deoxy-alpha-D-ribo-hex-3-uluronate + L-Glutamate <=> UDP-2-acetamido-3-amino-2,3-dideoxy-alpha-D-glucuronate + 2-Oxoglutarate (R10141, EC 2.6.1.98). Catalysed by UDP-2-acetamido-2-deoxy-ribo-hexuluronate aminotransferase: wbpE (JAB4_049930).
4) UDP-2-acetamido-3-amino-2,3-dideoxy-alpha-D-glucuronate => UDP-2,3-diacetamido-2,3-dideoxy-alpha-D-glucuronate. Acetyl-CoA + UDP-2-acetamido-3-amino-2,3-dideoxy-alpha-D-glucuronate <=> CoA + UDP-2,3-diacetamido-2,3-dideoxy-alpha-D-glucuronate (R10100, EC 2.3.1.201). Catalysed by UDP-2-acetamido-3-amino-2,3-dideoxy-glucuronate N-acetyltransferase: wbpD (JAB4_049940).
5) UDP-2,3-diacetamido-2,3-dideoxy-alpha-D-glucuronate => UDP-2,3-diacetamido-2,3-dideoxy-alpha-D-mannuronate. Reaction R09600. No gene is listed for this step.

## GDP-DDmanHep biosynthesis, sedoheptulose-7P => GDP-DDmanHep (module M01028, partly present)
1) Sedoheptulose 7-phosphate <=> D-glycero-alpha-D-manno-Heptose 7-phosphate (R09769, EC 5.3.1.28). Catalysed by D-sedoheptulose 7-phosphate isomerase: gmhA_1, gmhA_2.
2) D-glycero-alpha-D-manno-Heptose 7-phosphate => D-glycero-alpha-D-manno-Heptose 1,7-bisphosphate. Reaction R09770. No gene is listed for this step.
3) D-glycero-alpha-D-manno-Heptose 1,7-bisphosphate => D-glycero-alpha-D-manno-Heptose 1-phosphate. D-glycero-alpha-D-manno-Heptose 1,7-bisphosphate + H2O <=> D-glycero-alpha-D-manno-Heptose 1-phosphate + Orthophosphate (R09771, EC 3.1.3.83). Catalysed by D-glycero-D-manno-heptose 1,7-bisphosphate phosphatase: JAB4_051330.
4) D-glycero-alpha-D-manno-Heptose 1-phosphate => GDP-D-glycero-alpha-D-manno-heptose. Reaction R09772. No gene is listed for this step.

## Further reactions
- UDP-N-acetyl-alpha-D-glucosamine => UDP-2-acetamido-4-dehydro-2,6-dideoxyglucose. UDP-N-acetyl-alpha-D-glucosamine <=> UDP-2-acetamido-4-dehydro-2,6-dideoxyglucose + H2O (R10266, EC 4.2.1.135). Catalysed by UDP-N-acetylglucosamine 4,6-dehydratase: JAB4_049970.
- CDP-4-dehydro-6-deoxy-D-glucose => CDP-4-dehydro-3,6-dideoxy-D-glucose. CDP-4-dehydro-3,6-dideoxy-D-glucose + NAD+ + H2O <=> CDP-4-dehydro-6-deoxy-D-glucose + NADH + H+ (R03391, EC 1.17.1.1). Catalysed by CDP-4-dehydro-6-deoxyglucose reductase, E3: ascD (JAB4_014880).
- CDP-4-dehydro-6-deoxy-D-glucose => CDP-4-dehydro-3,6-dideoxy-D-glucose. CDP-4-dehydro-3,6-dideoxy-D-glucose + NADP+ + H2O <=> CDP-4-dehydro-6-deoxy-D-glucose + NADPH + H+ (R03392, EC 1.17.1.1). Catalysed by CDP-4-dehydro-6-deoxyglucose reductase, E3: ascD.
- dTDP-4-oxo-6-deoxy-D-glucose => dTDP-4-amino-4,6-dideoxy-D-glucose. dTDP-4-amino-4,6-dideoxy-D-glucose + 2-Oxoglutarate <=> dTDP-4-oxo-6-deoxy-D-glucose + L-Glutamate (R02773, EC 2.6.1.33). Catalysed by dTDP-4-amino-4,6-dideoxy-D-glucose transaminase: vioA_1 (JAB4_027320).
- UDP-N-acetyl-D-galactosamine => UDP-N-acetyl-D-galactosaminuronic acid. UDP-N-acetyl-D-galactosamine + 2 NAD+ + H2O <=> UDP-N-acetyl-D-galactosaminuronic acid + 2 NADH + 2 H+ (R06894, EC 1.1.1.-). Catalysed by UDP-N-acetyl-D-glucosamine/UDP-N-acetyl-D-galactosamine dehydrogenase: wbpA_1.
- UDP-glucose => UDP-glucuronate. UDP-glucose + H2O + 2 NAD+ <=> UDP-glucuronate + 2 NADH + 2 H+ (R00286, EC 1.1.1.22). Catalysed by UDPglucose 6-dehydrogenase: rkpK (JAB4_016810).
- UDP-N-acetyl-alpha-D-glucosamine <=> UDP-N-acetyl-D-mannosamine (R00420, EC 5.1.3.14). Catalysed by UDP-N-acetylglucosamine 2-epimerase (non-hydrolysing): wbpI (JAB4_017820).
- UDP-glucose <=> UDP-alpha-D-galactose (R00291, EC 5.1.3.2). Catalysed by UDP-glucose 4-epimerase: galE (JAB4_054800).
- alpha-D-Glucose 6-phosphate <=> D-Fructose 6-phosphate (R13199, EC 5.3.1.9). Catalysed by glucose-6-phosphate isomerase: pgi (JAB4_046130).
- N-Acetyl-D-glucosamine => N-Acetyl-alpha-D-glucosamine 1-phosphate. N-Acetyl-D-glucosamine + ATP <=> N-Acetyl-alpha-D-glucosamine 1-phosphate + ADP (R08968, EC 2.7.1.162, 2.7.1.-). Catalysed by N-acetylmuramate 1-kinase: amgK.
- D-Fructose => D-Fructose 6-phosphate. ATP + D-Fructose <=> ADP + D-Fructose 6-phosphate (R00760, EC 2.7.1.4). Catalysed by fructokinase: scrK (JAB4_026260).

## Modules complete in this genome
- CMP-KDO biosynthesis, ribulose-5P => CMP-KDO (M00063)
- UDP-Glc biosynthesis, Glc => UDP-Glc (M00549)
- UDP-Gal biosynthesis, Gal => UDP-Gal (M00554)
- dTDP-L-Rha biosynthesis, Glc-1P => dTDP-L-Rha (M00793)
- UDP-GlcNAc biosynthesis, prokaryotes, Fru-6P => UDP-GlcNAc (M00909)
- UDP-MurNAc biosynthesis, Fru-6P => UDP-MurNAc (M00995)
- UDP-MurNAc biosynthesis, anhMurNAc => UDP-MurNAc (M00996)
- GDP-Man biosynthesis, Fru-6P => GDP-Man (M01000)
